Methylglyoxal Metabolism in an organism or community that the file does not name
Subsystem of P2_D4 (Mvgnu/glyclact), a genome-scale metabolic model of an organism or community that the file does not name. It holds 6 reactions and 16 genes.
The model file names no subsystems; reactions are grouped by the subsystem or pathway that their identifiers have in BiGG, VMH, KEGG or MetaCyc, so a group may be only a fragment of its pathway.

1. Methylglyoxal synthase, EC 4.2.3.3
   Dihydroxyacetone phosphate -> Methylglyoxal + Phosphate  (cytosol)
   Genes: EOLJMFIJ_00744 (can also be spontaneous)
   Rhea 17937, 17938; KEGG R01016; MetaNetX MNXR101551

2. Aldose reductase (methylglyoxal), EC 1.1.1.-
   H+ + Methylglyoxal + NADPH -> Acetol cytosol + NADP+  (cytosol)
   Genes: EOLJMFIJ_00287 or EOLJMFIJ_00298 or EOLJMFIJ_00350 or EOLJMFIJ_00449 or EOLJMFIJ_00851 or EOLJMFIJ_01198 or EOLJMFIJ_01248 or EOLJMFIJ_01634 or EOLJMFIJ_02338 or EOLJMFIJ_03137
   Rhea 27986, 27987; KEGG R02528; MetaNetX MNXR95788

3. D-Lactaldehyde:NAD+ 1-oxidoreductase, EC 1.1.1.78, 1.1.1.79
   H+ + Methylglyoxal + NADH -> D-Lactaldehyde + NAD+  (cytosol)
   Genes: EOLJMFIJ_04483
   Rhea 24528, 24529; KEGG R02527; MetaNetX MNXR101008

4. Lacaldehyde reductase (R-propane-1,2-diol forming), EC 1.1.1.77
   H+ + D-Lactaldehyde + NADH <-> (R)-Propane-1,2-diol + NAD+  (cytosol)
   Genes: EOLJMFIJ_02075
   Rhea 23872, 23873; KEGG R03080; MetaNetX MNXR95713

5. Lactoylglutathione lyase, EC 4.4.1.5
   Reduced glutathione + Methylglyoxal -> (R)-S-Lactoylglutathione  (cytosol)
   Genes: EOLJMFIJ_01035 or EOLJMFIJ_02919
   Rhea 19069, 19070; KEGG R02530; MetaNetX MNXR100355

6. Hydroxyacylglutathione hydrolase, EC 3.1.2.6
   H2O + (R)-S-Lactoylglutathione -> Reduced glutathione + H+ + D-Lactate  (cytosol)
   Genes: EOLJMFIJ_01640
   Rhea 25245, 25246; KEGG R01736; MetaNetX MNXR100353

Genes: EOLJMFIJ_00287, EOLJMFIJ_00298, EOLJMFIJ_00350, EOLJMFIJ_00449, EOLJMFIJ_00851, EOLJMFIJ_01198, EOLJMFIJ_01248, EOLJMFIJ_01634, EOLJMFIJ_02338, EOLJMFIJ_03137, EOLJMFIJ_01640, EOLJMFIJ_04483, EOLJMFIJ_02075, EOLJMFIJ_01035, EOLJMFIJ_02919, EOLJMFIJ_00744